Pathway: Purine metabolism - Streptococcus thermophilus CNRZ1066
KEGG pathway stc00230
Organism: Streptococcus thermophilus CNRZ1066 (Prokaryotes > Bacteria > Bacilli > Streptococcus)
Projected from a reference pathway through KEGG orthologs, so not all of it need apply to this organism.
Class: Metabolism > Nucleotide metabolism

[De novo purine biosynthesis, PRPP + glutamine => IMP (module M00048, complete in this genome)]
Step 1: 5-Phospho-alpha-D-ribose 1-diphosphate + L-Glutamine => 5-Phosphoribosylamine. 5-Phosphoribosylamine + Diphosphate + L-Glutamate <=> L-Glutamine + 5-Phospho-alpha-D-ribose 1-diphosphate + H2O (R01072, EC 2.4.2.14). Catalysed by amidophosphoribosyltransferase: purF (str0032).
Step 2: 5-Phosphoribosylamine => 5'-Phosphoribosylglycinamide. ATP + 5-Phosphoribosylamine + Glycine <=> ADP + Orthophosphate + 5'-Phosphoribosylglycinamide (R04144, EC 6.3.4.13). Catalysed by phosphoribosylamine---glycine ligase: purD (str0040).
Step 3: 5'-Phosphoribosylglycinamide => 5'-Phosphoribosyl-N-formylglycinamide. 10-Formyltetrahydrofolate + 5'-Phosphoribosylglycinamide <=> Tetrahydrofolate + 5'-Phosphoribosyl-N-formylglycinamide (R04325, EC 2.1.2.2). Catalysed by phosphoribosylglycinamide formyltransferase 1: purN (str0034).
Step 4: 5'-Phosphoribosyl-N-formylglycinamide => 2-(Formamido)-N1-(5'-phosphoribosyl)acetamidine. ATP + 5'-Phosphoribosyl-N-formylglycinamide + L-Glutamine + H2O <=> ADP + Orthophosphate + 2-(Formamido)-N1-(5'-phosphoribosyl)acetamidine + L-Glutamate (R04463, EC 6.3.5.3). Catalysed by phosphoribosylformylglycinamidine synthase: purL (str0031).
Step 5: 2-(Formamido)-N1-(5'-phosphoribosyl)acetamidine => Aminoimidazole ribotide. ATP + 2-(Formamido)-N1-(5'-phosphoribosyl)acetamidine <=> ADP + Orthophosphate + Aminoimidazole ribotide (R04208, EC 6.3.3.1). Catalysed by phosphoribosylformylglycinamidine cyclo-ligase: purM (str0033).
Step 6: Aminoimidazole ribotide => 5-Carboxyamino-1-(5-phospho-D-ribosyl)imidazole. ATP + Aminoimidazole ribotide + HCO3- <=> ADP + Orthophosphate + 5-Carboxyamino-1-(5-phospho-D-ribosyl)imidazole (R07404, EC 6.3.4.18). Catalysed by 5-(carboxyamino)imidazole ribonucleotide synthase: purK (str0042).
Step 7: 5-Carboxyamino-1-(5-phospho-D-ribosyl)imidazole <=> 1-(5-Phospho-D-ribosyl)-5-amino-4-imidazolecarboxylate (R07405, EC 5.4.99.18). Catalysed by 5-(carboxyamino)imidazole ribonucleotide mutase: purE (str0041).
Step 8: 1-(5-Phospho-D-ribosyl)-5-amino-4-imidazolecarboxylate <=> 1-(5'-Phosphoribosyl)-5-amino-4-(N-succinocarboxamide)-imidazole. ATP + 1-(5-Phospho-D-ribosyl)-5-amino-4-imidazolecarboxylate + L-Aspartate <=> ADP + Orthophosphate + 1-(5'-Phosphoribosyl)-5-amino-4-(N-succinocarboxamide)-imidazole (R04591, EC 6.3.2.6). Catalysed by phosphoribosylaminoimidazole-succinocarboxamide synthase: purC (str0030).
Step 9: 1-(5'-Phosphoribosyl)-5-amino-4-(N-succinocarboxamide)-imidazole <=> 1-(5'-Phosphoribosyl)-5-amino-4-imidazolecarboxamide. 1-(5'-Phosphoribosyl)-5-amino-4-(N-succinocarboxamide)-imidazole <=> Fumarate + 1-(5'-Phosphoribosyl)-5-amino-4-imidazolecarboxamide (R04559, EC 4.3.2.2). Catalysed by adenylosuccinate lyase: purB1 (str0045), purB2 (str1345).
Step 10: 1-(5'-Phosphoribosyl)-5-amino-4-imidazolecarboxamide => 1-(5'-Phosphoribosyl)-5-formamido-4-imidazolecarboxamide. 10-Formyltetrahydrofolate + 1-(5'-Phosphoribosyl)-5-amino-4-imidazolecarboxamide <=> Tetrahydrofolate + 1-(5'-Phosphoribosyl)-5-formamido-4-imidazolecarboxamide (R04560, EC 2.1.2.3). Catalysed by phosphoribosylaminoimidazolecarboxamide formyltransferase / IMP cyclohydrolase: purH (str0035).
Step 11: 1-(5'-Phosphoribosyl)-5-formamido-4-imidazolecarboxamide <=> IMP. IMP + H2O <=> 1-(5'-Phosphoribosyl)-5-formamido-4-imidazolecarboxamide (R01127, EC 3.5.4.10). Catalysed by phosphoribosylaminoimidazolecarboxamide formyltransferase / IMP cyclohydrolase: purH.

[Guanine ribonucleotide biosynthesis, IMP => GDP,GTP (module M00050, complete in this genome)]
Step 1: IMP => Xanthosine 5'-phosphate. IMP + NAD+ + H2O <=> Xanthosine 5'-phosphate + NADH + H+ (R01130, EC 1.1.1.205). Catalysed by IMP dehydrogenase: guaB (str2016).
Step 2: Xanthosine 5'-phosphate => GMP. ATP + Xanthosine 5'-phosphate + Ammonia <=> AMP + Diphosphate + GMP (R01230, EC 6.3.5.2). Catalysed by GMP synthase (glutamine-hydrolysing): guaA (str0886), gat (str1114). Alternatively: ATP + Xanthosine 5'-phosphate + L-Glutamine + H2O <=> AMP + Diphosphate + GMP + L-Glutamate (R01231, EC 6.3.5.2). Catalysed by GMP synthase (glutamine-hydrolysing): guaA, gat.
Step 3: GMP <=> GDP. ATP + GMP <=> ADP + GDP (R00332, EC 2.7.4.8). Catalysed by guanylate kinase: gmk (str1431).
Step 4: GDP <=> GTP. ATP + GDP <=> ADP + GTP (R00330, EC 2.7.4.6). Catalysed by nucleoside-diphosphate kinase: ndk (str0906).

[Adenine ribonucleotide biosynthesis, IMP => ADP,ATP (module M00049, complete in this genome)]
Step 1: IMP => N6-(1,2-Dicarboxyethyl)-AMP. GTP + IMP + L-Aspartate <=> GDP + Orthophosphate + N6-(1,2-Dicarboxyethyl)-AMP (R01135, EC 6.3.4.4). Catalysed by adenylosuccinate synthase: purA (str1940).
Step 2: N6-(1,2-Dicarboxyethyl)-AMP => AMP. N6-(1,2-Dicarboxyethyl)-AMP <=> Fumarate + AMP (R01083, EC 4.3.2.2). Catalysed by adenylosuccinate lyase: purB1, purB2.
Step 3: AMP <=> ADP. ATP + AMP <=> 2 ADP (R00127, EC 2.7.4.3). Catalysed by adenylate kinase: adk (str1913).
Step 4: ADP <=> ATP. ATP + NDP <=> ADP + Nucleoside triphosphate (R00331, EC 2.7.4.6). Catalysed by nucleoside-diphosphate kinase: ndk.

[Deoxyribonucleotide biosynthesis, ADP/GDP/CDP/UDP => dATP/dGTP/dCTP/dUTP (module M00053, complete in this genome)]
Step 1: ADP => dADP. dADP + Thioredoxin disulfide + H2O <=> Thioredoxin + ADP (R02017, EC 1.17.4.1). Catalysed by ribonucleoside-diphosphate reductase alpha chain: nrdE (str1270); ribonucleoside-diphosphate reductase beta chain: nrdF (str1271).
Step 2: dADP <=> dATP. ATP + dADP <=> ADP + dATP (R01137, EC 2.7.4.6). Catalysed by nucleoside-diphosphate kinase: ndk.
Step 3: New starting compound: GDP => dGDP. dGDP + Thioredoxin disulfide + H2O <=> GDP + Thioredoxin (R02019, EC 1.17.4.1). Catalysed by ribonucleoside-diphosphate reductase alpha chain: nrdE; ribonucleoside-diphosphate reductase beta chain: nrdF.
Step 4: dGDP <=> dGTP. ATP + dGDP <=> ADP + dGTP (R01857, EC 2.7.4.6). Catalysed by nucleoside-diphosphate kinase: ndk.
Step 5: New starting compound: CDP => dCDP. dCDP + Thioredoxin disulfide + H2O <=> Thioredoxin + CDP (R02024, EC 1.17.4.1). Catalysed by ribonucleoside-diphosphate reductase alpha chain: nrdE; ribonucleoside-diphosphate reductase beta chain: nrdF.
Step 6: dCDP => dCTP. ATP + dCDP <=> ADP + dCTP (R02326, EC 2.7.4.6). Catalysed by nucleoside-diphosphate kinase: ndk.
Step 7: New starting compound: UDP => dUDP. dUDP + Thioredoxin disulfide + H2O <=> Thioredoxin + UDP (R02018, EC 1.17.4.1). Catalysed by ribonucleoside-diphosphate reductase alpha chain: nrdE; ribonucleoside-diphosphate reductase beta chain: nrdF.
Step 8: dUDP => dUTP. ATP + dUDP <=> ADP + dUTP (R02331, EC 2.7.4.6). Catalysed by nucleoside-diphosphate kinase: ndk.

[Adenine ribonucleotide degradation, AMP => Urate (module M00958, partly present)]
Step 1: AMP => IMP. Reaction R00181. No gene is listed for this step.
Step 2: IMP => Inosine. IMP + H2O <=> Inosine + Orthophosphate (R01126, EC 3.1.3.5). Catalysed by 5'-nucleotidase / UDP-sugar diphosphatase: str0979.
Step 3: From the substrate of step 1: AMP => Adenosine. AMP + H2O <=> Adenosine + Orthophosphate (R00183, EC 3.1.3.5). Catalysed by 5'-nucleotidase / UDP-sugar diphosphatase: str0979.
Step 4: Adenosine => Inosine. Adenosine + H2O <=> Inosine + Ammonia (R01560, EC 3.5.4.4). Catalysed by adenosine deaminase: add (str0750).
Step 5: Inosine <=> Hypoxanthine. Inosine + Orthophosphate <=> Hypoxanthine + alpha-D-Ribose 1-phosphate (R01863, EC 2.4.2.1). Catalysed by purine-nucleoside phosphorylase: punA (str1117); purine-nucleoside phosphorylase: deoD (str1113).
Step 6: Hypoxanthine => Xanthine. Reaction R01768 or R01769. No gene is listed for this step.
Step 7: Xanthine => Urate. Reaction R02103 or R02107. No gene is listed for this step.

[Guanine ribonucleotide degradation, GMP => Urate (module M00959, partly present)]
Step 1: GMP => Guanosine. GMP + H2O <=> Guanosine + Orthophosphate (R01227, EC 3.1.3.5). Catalysed by 5'-nucleotidase / UDP-sugar diphosphatase: str0979.
Step 2: Guanosine <=> Guanine. Guanosine + Orthophosphate <=> Guanine + alpha-D-Ribose 1-phosphate (R02147, EC 2.4.2.1). Catalysed by purine-nucleoside phosphorylase: punA; purine-nucleoside phosphorylase: deoD.
Step 3: Guanine => Xanthine. Reaction R01676. No gene is listed for this step.
Step 4: Xanthine => Urate. Reaction R02103 or R02107. No gene is listed for this step.

[Further reactions]
D-Ribose 5-phosphate => 5-Phospho-alpha-D-ribose 1-diphosphate. ATP + D-Ribose 5-phosphate <=> AMP + 5-Phospho-alpha-D-ribose 1-diphosphate (R01049, EC 2.7.6.1). Catalysed by ribose-phosphate pyrophosphokinase: prsA1 (str0023), prsA2 (str1460).
1-(5'-Phosphoribosyl)-5-amino-4-imidazolecarboxamide <=> 5-Amino-4-imidazolecarboxyamide. 1-(5'-Phosphoribosyl)-5-amino-4-imidazolecarboxamide + Diphosphate <=> 5-Amino-4-imidazolecarboxyamide + 5-Phospho-alpha-D-ribose 1-diphosphate (R04378, EC 2.4.2.7). Catalysed by adenine phosphoribosyltransferase: apt (str1223).
Hypoxanthine => IMP. IMP + Diphosphate <=> Hypoxanthine + 5-Phospho-alpha-D-ribose 1-diphosphate (R01132, EC 2.4.2.8). Catalysed by hypoxanthine phosphoribosyltransferase: hpt (str0011).
Adenine <=> Deoxyadenosine. Deoxyadenosine + Orthophosphate <=> Adenine + 2-Deoxy-D-ribose 1-phosphate (R02557, EC 2.4.2.1). Catalysed by purine-nucleoside phosphorylase: punA; purine-nucleoside phosphorylase: deoD.
dAMP <=> dADP. ATP + dAMP <=> ADP + dADP (R01547, EC 2.7.4.3). Catalysed by adenylate kinase: adk.
dAMP <=> Deoxyadenosine. dAMP + H2O <=> Deoxyadenosine + Orthophosphate (R02088, EC 3.1.3.5). Catalysed by 5'-nucleotidase / UDP-sugar diphosphatase: str0979.
Deoxyadenosine => Deoxyinosine. Deoxyadenosine + H2O <=> Deoxyinosine + Ammonia (R02556, EC 3.5.4.4). Catalysed by adenosine deaminase: add.
Deoxyinosine <=> Hypoxanthine. Deoxyinosine + Orthophosphate <=> Hypoxanthine + 2-Deoxy-D-ribose 1-phosphate (R02748, EC 2.4.2.1). Catalysed by purine-nucleoside phosphorylase: punA; purine-nucleoside phosphorylase: deoD.
AMP <=> Adenine. AMP + Diphosphate <=> Adenine + 5-Phospho-alpha-D-ribose 1-diphosphate (R00190, EC 2.4.2.7). Catalysed by adenine phosphoribosyltransferase: apt.
Adenosine <=> Adenine. Adenosine + Orthophosphate <=> Adenine + alpha-D-Ribose 1-phosphate (R01561, EC 2.4.2.1). Catalysed by purine-nucleoside phosphorylase: punA; purine-nucleoside phosphorylase: deoD.
Xanthine => Xanthosine 5'-phosphate. Xanthosine 5'-phosphate + Diphosphate <=> Xanthine + 5-Phospho-alpha-D-ribose 1-diphosphate (R02142, EC 2.4.2.22, 2.4.2.8). Catalysed by hypoxanthine phosphoribosyltransferase: hpt; xanthine phosphoribosyltransferase: xpt (str1337).
Xanthosine 5'-phosphate => Xanthosine. Xanthosine 5'-phosphate + H2O <=> Xanthosine + Orthophosphate (R02719, EC 3.1.3.5). Catalysed by 5'-nucleotidase / UDP-sugar diphosphatase: str0979.
Xanthosine <=> Xanthine. Xanthosine + Orthophosphate <=> Xanthine + alpha-D-Ribose 1-phosphate (R02297, EC 2.4.2.1). Catalysed by purine-nucleoside phosphorylase: punA; purine-nucleoside phosphorylase: deoD.
Urea => HCO3- + Ammonia. Urea + 2 H2O <=> HCO3- + 2 Ammonia (R13420, EC 3.5.1.5). Catalysed by urease subunit alpha: ureC (str0283); urease subunit beta: ureB (str0282); urease subunit gamma: ureA (str0281).
ATP => dATP. ATP + Formate <=> dATP + CO2 + H2O (R11634, EC 1.1.98.6). Catalysed by ribonucleoside-triphosphate reductase (formate): nrdD (str1963).
Guanine => GMP. GMP + Diphosphate <=> Guanine + 5-Phospho-alpha-D-ribose 1-diphosphate (R01229, EC 2.4.2.22, 2.4.2.8). Catalysed by hypoxanthine phosphoribosyltransferase: hpt; xanthine phosphoribosyltransferase: xpt.
dGTP => dGMP. dGTP + H2O <=> dGMP + Diphosphate (R01855, EC 3.6.1.-). Catalysed by XTP/dITP diphosphohydrolase: str0256.
dGMP <=> Deoxyguanosine. dGMP + H2O <=> Deoxyguanosine + Orthophosphate (R01968, EC 3.1.3.5). Catalysed by 5'-nucleotidase / UDP-sugar diphosphatase: str0979.
dGMP <=> dGDP. ATP + dGMP <=> ADP + dGDP (R02090, EC 2.7.4.8). Catalysed by guanylate kinase: gmk.
N6-Succino-2-amino-2'-deoxyadenylate => dZMP. N6-Succino-2-amino-2'-deoxyadenylate <=> dZMP + Fumarate (R12851, EC 4.3.2.2). Catalysed by adenylosuccinate lyase: purB1, purB2.
dZMP => dZDP. dZMP + ATP <=> dZDP + ADP (R12852, EC 2.7.4.8). Catalysed by guanylate kinase: gmk.
dZDP => dZTP. dZDP + ATP <=> dZTP + ADP (R12853, EC 2.7.4.6). Catalysed by nucleoside-diphosphate kinase: ndk.
Deoxyguanosine <=> Guanine. Deoxyguanosine + Orthophosphate <=> Guanine + 2-Deoxy-D-ribose 1-phosphate (R01969, EC 2.4.2.1). Catalysed by purine-nucleoside phosphorylase: punA; purine-nucleoside phosphorylase: deoD.
GTP => Guanosine 3'-diphosphate 5'-triphosphate. ATP + GTP <=> AMP + Guanosine 3'-diphosphate 5'-triphosphate (R00429, EC 2.7.6.5). Catalysed by GTP diphosphokinase / guanosine-3',5'-bis(diphosphate) 3'-diphosphatase: relA (str0145); GTP pyrophosphokinase: str1459.
Guanosine 3',5'-bis(diphosphate) <=> GDP. Guanosine 3',5'-bis(diphosphate) + H2O <=> GDP + Diphosphate (R00336, EC 3.1.7.2). Catalysed by GTP diphosphokinase / guanosine-3',5'-bis(diphosphate) 3'-diphosphatase: relA.
GTP => dGTP. GTP + Formate <=> dGTP + CO2 + H2O (R11633, EC 1.1.98.6). Catalysed by ribonucleoside-triphosphate reductase (formate): nrdD.
IDP <=> ITP. ATP + IDP <=> ADP + ITP (R00722, EC 2.7.4.6). Catalysed by nucleoside-diphosphate kinase: ndk.
ITP => IMP. ITP + H2O <=> IMP + Diphosphate (R00720, EC 3.6.1.66). Catalysed by XTP/dITP diphosphohydrolase: str0256.
ADP-ribose => D-Ribose 5-phosphate. ADP-ribose + H2O <=> AMP + D-Ribose 5-phosphate (R01054, EC 3.6.1.13, 3.6.1.-). Catalysed by ADP-ribose diphosphatase: str0564.
alpha-D-Ribose 1-phosphate <=> D-Ribose 5-phosphate (R01057, EC 5.4.2.2, 5.4.2.7). Catalysed by phosphoglucomutase: pgmA (str0787); phosphopentomutase: deoB (str1120).
XTP => Xanthosine 5'-phosphate. XTP + H2O <=> Xanthosine 5'-phosphate + Diphosphate (R02720, EC 3.6.1.66). Catalysed by XTP/dITP diphosphohydrolase: str0256.
dIDP <=> dITP. ATP + dIDP <=> ADP + dITP (R03530, EC 2.7.4.6). Catalysed by nucleoside-diphosphate kinase: ndk.
dITP => 2'-Deoxyinosine 5'-phosphate. dITP + H2O <=> 2'-Deoxyinosine 5'-phosphate + Diphosphate (R03531, EC 3.6.1.66). Catalysed by XTP/dITP diphosphohydrolase: str0256.
2',3'-Cyclic AMP => 3'-AMP. 2',3'-Cyclic AMP + H2O <=> 3'-AMP (R03537, EC 3.1.4.16). Catalysed by 2',3'-cyclic-nucleotide 2'-phosphodiesterase / 3'-nucleotidase: str0139, str0140, str0141, str0142.
3'-AMP => Adenosine. 3'-AMP + H2O <=> Adenosine + Orthophosphate (R01562, EC 3.1.3.6). Catalysed by 2',3'-cyclic-nucleotide 2'-phosphodiesterase / 3'-nucleotidase: str0139, str0140, str0141, str0142.
2',3'-Cyclic GMP => Guanosine 3'-phosphate. 2',3'-Cyclic GMP + H2O <=> Guanosine 3'-phosphate (R05135, EC 3.1.4.16). Catalysed by 2',3'-cyclic-nucleotide 2'-phosphodiesterase / 3'-nucleotidase: str0139, str0140, str0141, str0142.
Guanosine 3'-phosphate => Guanosine. Guanosine 3'-phosphate + H2O <=> Guanosine + Orthophosphate (R02148, EC 3.1.3.6). Catalysed by 2',3'-cyclic-nucleotide 2'-phosphodiesterase / 3'-nucleotidase: str0139, str0140, str0141, str0142.

[Modules complete in this genome]
De novo purine biosynthesis, PRPP + glutamine => IMP (M00048)
Adenine ribonucleotide biosynthesis, IMP => ADP,ATP (M00049)
Guanine ribonucleotide biosynthesis, IMP => GDP,GTP (M00050)
Deoxyribonucleotide biosynthesis, ADP/GDP/CDP/UDP => dATP/dGTP/dCTP/dUTP (M00053)
PRPP biosynthesis, ribose-5P => PRPP (M00005)
